AGORA2 Escherichia coli DEC10E: Drug metabolism
Organism: Escherichia coli DEC10E
183 reactions and 3 genes.

1. 1-hydroxy S-ibuprofen beta-glucuronidase (1HIBUP_S_GLCAASE)
   1-hydroxy S-ibuprofen-glucuronide + H2O -> 1-hydroxy S-ibuprofen + D-glucuronate + H+  (cytosol)
   Genes: 868184.3.1827_56.peg

2. 1-OH-midazolam-glucuronide beta-glucuronidase (1HMDGLUC_GLCAASE)
   1-OH-midazolam-glucuronide + H2O -> 1-OH-midazolam + D-glucuronate  (cytosol)
   Genes: 868184.3.1827_56.peg

3. 2-hydroxy-atorvastatin-acyl-glucuronide beta-glucuronidase (2HATVACIDGLUC_GLCAASE)
   2-hydroxy-atorvastatin-acyl-glucuronide + H2O -> 2-hydroxy-atorvastatin-acid / ortho-hydroxy-atorvastatin acid + D-glucuronate + H+  (cytosol)
   Genes: 868184.3.1827_56.peg

4. 2-hydroxy-atorvastatin-lactone-glucuronide beta-glucuronidase (2HATVLACGLUC_GLCAASE)
   2-hydroxy-atorvastatin-lactone-glucuronide + H2O -> 2-hydroxy-atorvastatin-lactone / ortho-hydroxy-atorvastatin lactone + D-glucuronate  (cytosol)
   Genes: 868184.3.1827_56.peg

5. 2-hydroxy-S-ibuprofen beta-glucuronidase (2HIBUP_S_GLCAASE)
   2-hydroxy S-ibuprofen-glucuronide + H2O -> 2-hydroxy-S-ibuprofen + D-glucuronate + H+  (cytosol)
   Genes: 868184.3.1827_56.peg

6. 2-Hydroxy Carbamazepine Glucuronide beta-glucuronidase (2OH_CBZ_GLC_GLCAASE)
   2-Hydroxy Carbamazepine Glucuronide + H2O -> 2-Hydroxycarbamazepine + D-glucuronate  (cytosol)
   Genes: 868184.3.1827_56.peg

7. 2-Hydroxymetronidazole Glucuronide beta-glucuronidase (2OH_MTZ_GLC_GLCAASE)
   2-Hydroxymetronidazole Glucuronide + H2O -> 2-Hydroxymetronidazole + D-glucuronate  (cytosol)
   Genes: 868184.3.1827_56.peg

8. 3-hydroxy S-ibuprofen beta-glucuronidase (3HIBUP_S_GLCAASE)
   3-hydroxy S-ibuprofen-glucuronide + H2O -> 3-hydroxy S-ibuprofen + D-glucuronate + H+  (cytosol)
   Genes: 868184.3.1827_56.peg

9. 3-Hydroxy Carbamazepine Glucuronide beta-glucuronidase (3OH_CBZ_GLC_GLCAASE)
   3-Hydroxy Carbamazepine Glucuronide + H2O -> 3-Hydroxycarbamazepine + D-glucuronate  (cytosol)
   Genes: 868184.3.1827_56.peg

10. 3-Hydroxydesloratadine Glucuronide beta-glucuronidase (3OH_DLOR_GLC_GLCAASE)
   3-Hydroxydesloratadine Glucuronide + H2O -> 3-Hydroxydesloratadine + D-glucuronate  (cytosol)
   Genes: 868184.3.1827_56.peg

11. 3-Hydroxy N-Desethylamiodarone Glucuronide (3-Hydroxy_MDEA_Glc) (M15) beta-glucuronidase (3OH_MDEA_GLC_GLCAASE)
   3-Hydroxy N-Desethylamiodarone Glucuronide (3-Hydroxy_MDEA_Glc) (M15) + H2O -> 3-Hydroxy N-Desethylamiodarone (3-Hydroxy_MDEA) (M8) + D-glucuronate  (cytosol)
   Genes: 868184.3.1827_56.peg

12. 3-Hydroxymorphinan O-Glucuronide beta-glucuronidase (3OH_MXN_GLC_GLCAASE)
   3-Hydroxymorphinan O-Glucuronide + H2O -> 3-Hydroxymorphinan + D-glucuronate  (cytosol)
   Genes: 868184.3.1827_56.peg

13. 4-Dehydroxytempol 1-O-Glucuronide beta-glucuronidase (4DH_TPNO_1GLC_GLCAASE)
   4-Dehydroxytempol 1-O-Glucuronide + H2O -> 4-Dehydroxytempol + D-glucuronate + H+  (cytosol)
   Genes: 868184.3.1827_56.peg

14. 4-OH-midazolam-glucuronide beta-glucuronidase (4HMDGLUC_GLCAASE)
   4-OH-midazolam-glucuronide + H2O -> 4-OH-midazolam + D-glucuronate  (cytosol)
   Genes: 868184.3.1827_56.peg

15. 4-Hydroxydiclofenac Glucuronide beta-glucuronidase (4OH_DCF_GLC_GLCAASE)
   4-Hydroxydiclofenac Glucuronide + H2O -> 4-Hydroxydiclofenac + D-glucuronate + H+  (cytosol)
   Genes: 868184.3.1827_56.peg

16. 4-Hydroxybenzyl Ketoprofen Glucuronide beta-glucuronidase (4OH_KP_GLC_GLCAASE)
   4-Hydroxybenzyl Ketoprofen Glucuronide + H2O -> 4-Hydroxybenzyl Ketoprofen + D-glucuronate + H+  (cytosol)
   Genes: 868184.3.1827_56.peg

17. 4-Hydroxy Levamisole Glucuronide beta-glucuronidase (4OH_LEVOLE_GLC_GLCAASE)
   4-Hydroxy Levamisole Glucuronide + H2O -> 4-Hydroxy Levamisole (M1) + D-glucuronate  (cytosol)
   Genes: 868184.3.1827_56.peg

18. 4-Hydroxymethamphetamine Glucuronide beta-glucuronidase (4OH_METH_GLC_GLCAASE)
   4-Hydroxymethamphetamine Glucuronide + H2O -> 4-Hydroxymethamphetamine + D-glucuronate + H+  (cytosol)
   Genes: 868184.3.1827_56.peg

19. 4-Hydroxypropranolol Glucuronide beta-glucuronidase (4OH_PROPL_GLC_GLCAASE)
   4-Hydroxypropranolol Glucuronide + H2O -> 4-Hydroxypropanolol + D-glucuronate  (cytosol)
   Genes: 868184.3.1827_56.peg

20. 4-Hydroxy Triazolam Glucuronide beta-glucuronidase (4OH_TRZ_GLC_GLCAASE)
   4-Hydroxy Triazolam Glucuronide + H2O -> 4-Hydroxytriazolam + D-glucuronate  (cytosol)
   Genes: 868184.3.1827_56.peg

21. 4-Hydroxyvoriconazole Glucuronide beta-glucuronidase (4OH_VCZ_GLC_GLCAASE)
   4-Hydroxyvoriconazole Glucuronide + H2O -> 4-Hydroxyvoriconazole + D-glucuronate + H+  (cytosol)
   Genes: 868184.3.1827_56.peg

22. Dihydrouracil Dehydrogenase (NADP) (5,6-dihydro-fluorouracil) (56DFURADH)
   5,6-Dihydro-5-fluorouracil + NADP+ <-> 5-Fluorouracil + H+ + NADPH  (cytosol)
   Genes: 868184.3.2494_36.peg

23. 5-hydroxy-fluvastatin-glucuronide beta-glucuronidase (5OHFVSGLU_GLCAASE)
   5-hydroxy-fluvastatin-glucuronide + H2O -> 5-hydroxy-fluvastatin + D-glucuronate  (cytosol)
   Genes: 868184.3.1827_56.peg

24. 5-Hydroxy-Sulfapyridine-O-Glucuronide beta-glucuronidase (5OH_SULFP_GLC_GLCAASE)
   5-Hydroxy-Sulfapyridine-O-Glucuronide + H2O -> 5-Hydroxy-Sulfapyridine + D-glucuronate + H+  (cytosol)
   Genes: 868184.3.1827_56.peg

25. 6-beta-OH-gliclazide-glucuronide beta-glucuronidase (6BHGLZGLC_GLCAASE)
   6-beta-OH-gliclazide-glucuronide + H2O -> 6-beta-OH-gliclazide + D-glucuronate  (cytosol)
   Genes: 868184.3.1827_56.peg

26. 6-hydroxy-fluvastatin-glucuronide beta-glucuronidase (6OHFVSGLU_GLCAASE)
   6-hydroxy-fluvastatin-glucuronide + H2O -> 6-hydroxy-fluvastatin + D-glucuronate  (cytosol)
   Genes: 868184.3.1827_56.peg

27. 7-beta-OH-gliclazide beta-glucuronidase (7BHGLZ_GLCAASE)
   7-beta-OH-gliclazide-glucuronide + H2O -> 7-beta-OH-gliclazide + D-glucuronate  (cytosol)
   Genes: 868184.3.1827_56.peg

28. 7-hydroxy-Efavirenz Glucuronide beta-glucuronidase (7OH_EFV_GLC_GLCAASE)
   7-hydroxy-Efavirenz Glucuronide + H2O -> 7-hydroxy-Efavirenz + D-glucuronate + H+  (cytosol)
   Genes: 868184.3.1827_56.peg

29. 8 14-Dihydroxyefavirenz Glucuronide beta-glucuronidase (814DIOH_EFV_GLC_GLCAASE)
   8,14-Dihydroxyefavirenz Glucuronide + H2O -> 8,14-Dihydroxyefavirenz + D-glucuronate + H+  (cytosol)
   Genes: 868184.3.1827_56.peg

30. 8-hydroxy-Efavirenz Glucuronide beta-glucuronidase (8OH_EFV_GLC_GLCAASE)
   8-hydroxy-Efavirenz Glucuronide + H2O -> 8-hydroxy-Efavirenz + D-glucuronate + H+  (cytosol)
   Genes: 868184.3.1827_56.peg

31. Acetaminophen glucuronide beta-glucuronidase (ACMPGLU_GLCAASE)
   Acetaminophen glucuronide + H2O -> acetaminophen/ paracetamol + D-glucuronate  (cytosol)
   Genes: 868184.3.1827_56.peg

32. Acetaminophen Glucuronide beta-glucuronidase (ACMP_GLC_GLCAASE)
   Acetaminophen Glucuronide + H2O -> acetaminophen/ paracetamol + D-glucuronate  (cytosol)
   Genes: 868184.3.1827_56.peg

33. Acetyl 4-Aminobenzoylglycine Glucuronide beta-glucuronidase (AC_AMN_B_GLY_GLC_GLCAASE)
   Acetyl 4-Aminobenzoylglycine Glucuronide + H2O -> Acetyl 4-Aminobenzoylglycine + D-glucuronate  (cytosol)
   Genes: 868184.3.1827_56.peg

34. Glycerone Phosphate Phosphohydrolase (Fostamatinib), periplasmatic (ALKP_R788epp)
   O2 [periplasm] + R788 (Fostamatinib) [periplasm] -> CO2 [periplasm] + H+ [cytosol] + phosphate [cytosol] + R406 [periplasm]

35. 4-Hydroxyalprazolam Glucuronide beta-glucuronidase (ALPZ_4OH_GLC_GLCAASE)
   4-Hydroxyalprazolam Glucuronide + H2O -> 4-Hydroxyalprazolam + D-glucuronate  (cytosol)
   Genes: 868184.3.1827_56.peg

36. Alpha-Hydroxyalprazolam Glucuronide beta-glucuronidase (ALPZ_AOH_GLC_GLCAASE)
   Alpha-Hydroxyalprazolam Glucuronide + H2O -> Alpha-Hydroxyalprazolam + D-glucuronate  (cytosol)
   Genes: 868184.3.1827_56.peg

37. Desmethylalfentanil Glucuronide (AM14 Glucuronide) beta-glucuronidase (AM14_GLC_GLCAASE)
   Desmethylalfentanil Glucuronide (AM14 Glucuronide) + H2O -> Desmethylalfentanil (AM14) + D-glucuronate + H+  (cytosol)
   Genes: 868184.3.1827_56.peg

38. AM1c-glucuronide (cyclosporine) beta-glucuronidase (AM1CGLC_GLCAASE)
   AM1c-glucuronide (cyclosporine) + H2O -> AM1c (cyclosporine) + D-glucuronate  (cytosol)
   Genes: 868184.3.1827_56.peg

39. N-(4-Hydroxyphenyl)Propanamide Glucuronide (AM5 Glucuronide) beta-glucuronidase (AM5_GLC_GLCAASE)
   N-(4-Hydroxyphenyl)Propanamide Glucuronide (AM5 Glucuronide) + H2O -> N-(4-Hydroxyphenyl)Propanamide (AM5) + D-glucuronate + H+  (cytosol)
   Genes: 868184.3.1827_56.peg

40. Desmethylnoralfentanil Glucuronide (AM6 Glucuronide) beta-glucuronidase (AM6_GLC_GLCAASE)
   Desmethylnoralfentanil Glucuronide (AM6 Glucuronide) + H2O -> Desmethylnoralfentanil (AM6) + D-glucuronate + H+  (cytosol)
   Genes: 868184.3.1827_56.peg

41. Carboxylamiodarone Glucuronide (M19) beta-glucuronidase (AMIO_C_GLC_GLCAASE)
   Carboxylamiodarone Glucuronide (M19) + H2O -> Carboxylamiodarone (M12) + D-glucuronate + H+  (cytosol)
   Genes: 868184.3.1827_56.peg

42. Amiodarone Glucuronide (M16) beta-glucuronidase (AMIO_GLC_GLCAASE)
   Amiodarone Glucuronide (M16) + H2O -> Amiodarone + D-glucuronate + H+  (cytosol)
   Genes: 868184.3.1827_56.peg

43. Amantadine M6 Glucuronide beta-glucuronidase (AMNTD_M6_GLC_GLCAASE)
   Amantadine M6 Glucuronide + H2O -> Oxidation Product Of M3 M6 + D-glucuronate  (cytosol)
   Genes: 868184.3.1827_56.peg

44. 4-Aminobenzoylglycine Glucuronide beta-glucuronidase (AMN_B_GLY_GLC_GLCAASE)
   4-Aminobenzoylglycine Glucuronide + H2O -> 4-Aminobenzoylglycine + D-glucuronate  (cytosol)
   Genes: 868184.3.1827_56.peg

45. atorvastatin-acyl-glucuronide / G2 beta-glucuronidase (ATVACYLGLUC_GLCAASE)
   atorvastatin-acyl-glucuronide / G2 -> atorvastatin-lactone + D-glucuronate  (cytosol)
   Genes: 868184.3.1827_56.peg

46. atorvastatin-ether-glucuronide -G1 beta-glucuronidase (ATVETHGLUC_GLCAASE)
   atorvastatin-ether-glucuronide -G1 + 2 H2O -> atorvastatin-acid + 2 D-glucuronate  (cytosol)
   Genes: 868184.3.1827_56.peg

47. atorvastatin-lactone-ether-glucuronide / G3 beta-glucuronidase (ATVLACGLUC_GLCAASE)
   atorvastatin-lactone-ether-glucuronide / G3 + H2O -> atorvastatin-lactone + D-glucuronate  (cytosol)
   Genes: 868184.3.1827_56.peg

48. Bis-(P-Hydroxy-Phenyl)-Pyridyl-2-Methane Glucuronide beta-glucuronidase (BHPM_GLC_GLCAASE)
   Bis-(P-Hydroxy-Phenyl)-Pyridyl-2-Methane Glucuronide + H2O -> (Bis-(P-Hydroxyphenyl)-Pyridyl-2-Methane + D-glucuronate + H+  (cytosol)
   Genes: 868184.3.1827_56.peg

49. BILR M10 beta-glucuronidase (BILR_M10_GLCAASE)
   BILR M10 + H2O -> BILR 355 + D-glucuronate + H+  (cytosol)
   Genes: 868184.3.1827_56.peg

50. BILR M12 beta-glucuronidase (BILR_M12_GLCAASE)
   BILR M12 + H2O -> BILR M7 + D-glucuronate + H+  (cytosol)
   Genes: 868184.3.1827_56.peg

51. BILR M15 beta-glucuronidase (BILR_M15_GLCAASE)
   BILR M15 + H2O -> BILR M14 + D-glucuronate + H+  (cytosol)
   Genes: 868184.3.1827_56.peg

52. BILR M16 beta-glucuronidase (BILR_M16_GLCAASE)
   BILR M16 + H2O -> BILR 355 + D-glucuronate + H+  (cytosol)
   Genes: 868184.3.1827_56.peg

53. Bosentan Glucuronide beta-glucuronidase (BSN_GLC_GLCAASE)
   Bosentan Glucuronide + H2O -> Bosentan + D-glucuronate + H+  (cytosol)
   Genes: 868184.3.1827_56.peg

54. Benzoic Acid Glucuronide beta-glucuronidase (BZ_GLC_GLCAASE)
   Benzoic Acid Glucuronide + H2O -> benzoate + D-glucuronate + H+  (cytosol)
   Genes: 868184.3.1827_56.peg

55. Chloramphenicol Microbiota nitroreduction, periplasmatic (CAP_NRepp)
   Chloramphenicol [periplasm] + H+ [cytosol] + NADPH [cytosol] <-> H2O [cytosol] + NADP+ [cytosol] + Nitrosochloramphenicol [periplasm]

56. S-carboxy ibuprofen beta-glucuronidase (CARIBUP_S_GLCAASE)
   S-carboxy ibuprofen glucuronide + H2O -> S-carboxy ibuprofen + D-glucuronate + H+  (cytosol)
   Genes: 868184.3.1827_56.peg

57. Carbamazepine Glucuronide beta-glucuronidase (CBZ_GLC_GLCAASE)
   Carbamazepine Glucuronide + H2O -> Carbamazepine + D-glucuronate  (cytosol)
   Genes: 868184.3.1827_56.peg

58. Cytochrome Cbb3 oxidase (Ubiquinol), periplasmatic (CCOuqpp)
   4 H+ [cytosol] + 0.5 O2 [cytosol] + Ubiquinol-8 [cytosol] -> H2O [cytosol] + 4 H+ [periplasm] + Ubiquinone-8 [cytosol]

59. CD6168 Glucuronide beta-glucuronidase (CD6168_GLC_GLCAASE)
   CD6168 Glucuronide + H2O -> CD6168 + D-glucuronate + 2 H+  (cytosol)
   Genes: 868184.3.1827_56.peg

60. Chloramphenicol 3-Glucuronide beta-glucuronidase (CHLPHNCL_GLC_GLCAASE)
   Chloramphenicol 3-Glucuronide + H2O -> Chloramphenicol + D-glucuronate  (cytosol)
   Genes: 868184.3.1827_56.peg

61. Carboxycelecoxib Glucuronide beta-glucuronidase (CLCXB_C_GLC_GLCAASE)
   Carboxycelecoxib Glucuronide + H2O -> Carboxycelecoxib + D-glucuronate + H+  (cytosol)
   Genes: 868184.3.1827_56.peg

62. Celecoxib Glucuronide beta-glucuronidase (CLCXB_GLC_GLCAASE)
   Celecoxib Glucuronide + H2O -> Celecoxib + D-glucuronate  (cytosol)
   Genes: 868184.3.1827_56.peg

63. Clopidogrel Acyl-Beta-D-Glucuronide beta-glucuronidase (CLOBI_GLC_GLCAASE)
   Clopidogrel Acyl-Beta-D-Glucuronide + H2O -> Clopidogrel Carboxylic Acid + D-glucuronate  (cytosol)
   Genes: 868184.3.1827_56.peg

64. cerivastatin-M1-glucuronide beta-glucuronidase (CVM1GLUC_GLCAASE)
   cerivastatin-M1-glucuronide + H2O -> cerivastatin-M1 + D-glucuronate  (cytosol)
   Genes: 868184.3.1827_56.peg

65. cerivastatin-M23-glucuronide beta-glucuronidase (CVM23GLUC_GLCAASE)
   cerivastatin-M23-glucuronide + H2O -> cerivastatin-M23 + D-glucuronate  (cytosol)
   Genes: 868184.3.1827_56.peg

66. Clonazepam Microbiota nitroreduction, periplasmatic (CZP_NRepp)
   Clonazepam [periplasm] + 3 H+ [cytosol] + 3 NADPH [cytosol] <-> 7-Aminoclonazepam [periplasm] + 2 H2O [cytosol] + 3 NADP+ [cytosol]

67. Deaminated Amiodarone Glucuronide (M14) beta-glucuronidase (DAA_GLC_GLCAASE)
   Deaminated Amiodarone Glucuronide (M14) + H2O -> Deaminated Amiodarone (M5) + D-glucuronate  (cytosol)
   Genes: 868184.3.1827_56.peg

68. Diclofenac Acyl Glucuronide beta-glucuronidase (DCF_GLC_GLCAASE)
   Diclofenac Acyl Glucuronide + H2O -> Diclofenac + D-glucuronate + H+  (cytosol)
   Genes: 868184.3.1827_56.peg

69. Di-N-Desethylamiodarone Glucuronide Conjugate (DDEA_Glc) beta-glucuronidase (DDEA_GLC_GLCAASE)
   Di-N-Desethylamiodarone Glucuronide Conjugate (DDEA_Glc) + H2O -> Di-N-Desethylamiodarone (DDEA) + D-glucuronate  (cytosol)
   Genes: 868184.3.1827_56.peg

70. Desmethylastemozole Glucuronide beta-glucuronidase (DES_ASTZL_GLC_GLCAASE)
   Desmethylastemozole Glucuronide + H2O -> Desmethylastemizole + D-glucuronate  (cytosol)
   Genes: 868184.3.1827_56.peg

71. Digoxin 16-Glucuronide beta-glucuronidase (DIGOXIN_GLC_GLCAASE)
   Digoxin 16-Glucuronide + H2O -> Digoxin + D-glucuronate + H+  (cytosol)
   Genes: 868184.3.1827_56.peg

72. Deleobuvir Glucuronide beta-glucuronidase (DLB_GLC_GLCAASE)
   Deleobuvir Glucuronide + H2O -> Deleobuvir + D-glucuronate + 2 H+  (cytosol)
   Genes: 868184.3.1827_56.peg

73. Donepezil Metabolite M11 beta-glucuronidase (DNPZ_M11_GLCAASE)
   Donepezil Metabolite M11 + H2O -> 6-O-Desmethyldonepezil + D-glucuronate  (cytosol)
   Genes: 868184.3.1827_56.peg

74. Donepezil Metabolite M12 beta-glucuronidase (DNPZ_M12_GLCAASE)
   Donepezil Metabolite M12 + H2O -> 5-O-Desmethyl Donepezil + D-glucuronate  (cytosol)
   Genes: 868184.3.1827_56.peg

75. Donepezil Metabolite M13 beta-glucuronidase (DNPZ_M13_GLCAASE)
   Donepezil Metabolite M13 + H2O -> Donepezil Metabolite M9 + D-glucuronate  (cytosol)
   Genes: 868184.3.1827_56.peg

76. Donepezil Metabolite M14 beta-glucuronidase (DNPZ_M14_GLCAASE)
   Donepezil Metabolite M14 + H2O -> Donepezil Metabolite M9 + D-glucuronate  (cytosol)
   Genes: 868184.3.1827_56.peg

77. Etravarine Dihydroxylated Glucuronide beta-glucuronidase (DOH_ETR_GLC_GLCAASE)
   Etravarine Dihydroxylated Glucuronide + H2O -> Etravarine Dihydroxylated (M4, M5, M6) + D-glucuronate + H+  (cytosol)
   Genes: 868184.3.1827_56.peg

78. Dihydroxyvoriconazole Glucuronide beta-glucuronidase (DOH_VCZ_GLC_GLCAASE)
   Dihydroxyvoriconazole Glucuronide + H2O -> Dihydroxyvoriconazole + D-glucuronate + H+  (cytosol)
   Genes: 868184.3.1827_56.peg

79. Dextrorphan O-Glucuronide beta-glucuronidase (DXO_GLC_GLCAASE)
   Dextrorphan O-Glucuronide + H2O -> Dextrorphan + D-glucuronate + H+  (cytosol)
   Genes: 868184.3.1827_56.peg

80. Efavirenz Glucuronide beta-glucuronidase (EFV_GLC_GLCAASE)
   Efavirenz Glucuronide + H2O -> Efavirenz + D-glucuronate + H+  (cytosol)
   Genes: 868184.3.1827_56.peg

81. Eltrombopag Glucuronide (M2) beta-glucuronidase (ELTR_GLC_GLCAASE)
   Eltrombopag Glucuronide (M2) + H2O -> Eltrombopag + D-glucuronate + H+  (cytosol)
   Genes: 868184.3.1827_56.peg

82. Eltrombopag M4 (Glucuronide Conjugate) beta-glucuronidase (ELTR_M4_GLCAASE)
   Eltrombopag M4 (Glucuronide Conjugate) + H2O -> D-glucuronate + H+ + Sb_Y (Intermediate Of M4)  (cytosol)
   Genes: 868184.3.1827_56.peg

83. Estradiol-17-glucuronide beta-glucuronidase (ESTRADIOLGLC_GLCAASE)
   17beta-estradiol 3-glucosiduronic acid + H2O -> Estradiol c + D-glucuronate + H+  (cytosol)
   Genes: 868184.3.1827_56.peg

84. Estriol-16-glucuronide beta-glucuronidase (ESTRIOLGLC_GLCAASE)
   16-Glucuronide-estriol + H2O -> Estriol c + D-glucuronate + H+  (cytosol)
   Genes: 868184.3.1827_56.peg

85. Estrone-3-glucuronide beta-glucuronidase (ESTRONEGLC_GLCAASE)
   estrone 3-glucosiduronic acid + H2O -> Estrone cytosol + D-glucuronate + H+  (cytosol)
   Genes: 868184.3.1827_56.peg

86. Ezetimibe Glucuronide beta-glucuronidase (EZTMB_GLC_GLCAASE)
   Ezetimibe Glucuronide + H2O -> Ezetimibe + D-glucuronate  (cytosol)
   Genes: 868184.3.1827_56.peg

87. Cytosine Deaminase (5-Fluorocytosine) (FCSND)
   5-Fluorocytosine + H2O + H+ -> 5-Fluorouracil + Ammonium  (cytosol)
   Genes: 868184.3.370.peg

88. Cytosine Deaminase (5-Fluorocytosine), periplasmatic (FCSNDepp)
   5-Fluorocytosine + H2O + H+ -> 5-Fluorouracil + Ammonium  (periplasm)

89. fluvstatin-glucuronide beta-glucuronidase (FVSGLUC_GLCAASE)
   fluvstatin-glucuronide + H2O -> fluvastatin + D-glucuronate  (cytosol)
   Genes: 868184.3.1827_56.peg

90. des-isopropyl-dihydro-fluvastatin-tetranor-glucuronide beta-glucuronidase (FVSTETGLU_GLCAASE)
   des-isopropyl-dihydro-fluvastatin-tetranor-glucuronide + H2O -> des-isopropyl-dihydro-fluvastatin-tetranor + D-glucuronate  (cytosol)
   Genes: 868184.3.1827_56.peg

91. Galantamine Glucuronide beta-glucuronidase (GLTMN_GLC_GLCAASE)
   Galantamine Glucuronide + H2O -> D-glucuronate + Galantamine  (cytosol)
   Genes: 868184.3.1827_56.peg

92. Gemfibrozil 1-O-Beta-Glucuronide beta-glucuronidase (GMFL_GLC_GLCAASE)
   Gemfibrozil 1-O-Beta-Glucuronide + H2O -> D-glucuronate + Gemfibrozil + H+  (cytosol)
   Genes: 868184.3.1827_56.peg

93. M3 Glucuronide beta-glucuronidase (GMFL_MIII_GLC_GLCAASE)
   M3 Glucuronide + H2O -> D-glucuronate + Gemfibrozil M3 (Benzoic Acid Metabolite) + H+  (cytosol)
   Genes: 868184.3.1827_56.peg

94. M2 Glucuronide beta-glucuronidase (GMFL_MII_GLC_GLCAASE)
   M2 Glucuronide + H2O -> D-glucuronate + Gemfibrozil M2 (Benzyl Alcohol Metabolite) + H+  (cytosol)
   Genes: 868184.3.1827_56.peg

95. M1 Glucuronide beta-glucuronidase (GMFL_MI_GLC_GLCAASE)
   M1 Glucuronide + H2O -> D-glucuronate + Gemfibrozil M1 (4-Ring Hydroxylated Metabolite) + H+  (cytosol)
   Genes: 868184.3.1827_56.peg

96. glucuronide-thiomethyl-acetaminophen conjugate beta-glucuronidase (GTACMP_GLCAASE)
   glucuronide-thiomethyl-acetaminophen conjugate + H2O -> D-glucuronate + thiomethyl-conjugate-acetaminophen  (cytosol)
   Genes: 868184.3.1827_56.peg

97. H+/K+ Gastric/Non-Gastric P-ATPase And ABC ATPase, periplasmatic (HKtpp), EC 3.6.3.10, 3.6.3.12
   ATP [cytosol] + H2O [cytosol] + potassium [periplasm] -> ADP [cytosol] + H+ [periplasm] + potassium [cytosol] + phosphate [cytosol]

98. Hesperetin 3 7-Diglucuronide beta-glucuronidase (HST_37_DIGLC_GLCAASE)
   H2O + Hesperetin 3,7-Diglucuronide -> D-glucuronate + Hesperetin 7-O-Glucuronide (Aglycone Of Hesperidin)  (cytosol)
   Genes: 868184.3.1827_56.peg

99. Hesperetin 7-O-Glucuronide (Aglycone Of Hesperidin) beta-glucuronidase (HST_7_GLC_GLCAASE)
   H2O + Hesperetin 7-O-Glucuronide (Aglycone Of Hesperidin) -> D-glucuronate + Hesperetin  (cytosol)
   Genes: 868184.3.1827_56.peg

100. Hesperetin 3 7-Diglucuronide beta-glucuronidase (HST_37_DIGLC_GLCAASE2)
   H2O + Hesperetin 3,7-Diglucuronide -> D-glucuronate + Hesperetin 3-O-Glucuronide (Aglycone Of Hesperidin)  (cytosol)
   Genes: 868184.3.1827_56.peg

101. Hesperetin 3-O-Glucuronide (Aglycone Of Hesperidin) beta-glucuronidase (HST_3_GLC_GLCAASE)
   H2O + Hesperetin 3-O-Glucuronide (Aglycone Of Hesperidin) -> D-glucuronate + Hesperetin  (cytosol)
   Genes: 868184.3.1827_56.peg

102. Hesperetin 3-O-Glucuronide 7-Sulfate beta-glucuronidase (HST_3GLC_7S_GLCAASE)
   H2O + Hesperetin 3-O-Glucuronide 7-Sulfate -> D-glucuronate + H+ + Hesperetin 7-O-Sulfate  (cytosol)
   Genes: 868184.3.1827_56.peg

103. Hesperetin 7-O-Glucuronide 3-Sulfate beta-glucuronidase (HST_7GLC_3S_GLCAASE)
   H2O + Hesperetin 7-O-Glucuronide 3-Sulfate -> D-glucuronate + H+ + Hesperetin 3-O-Sulfate  (cytosol)
   Genes: 868184.3.1827_56.peg

104. ibuprofen acyl glucuronide beta-glucuronidase (IBUPGLUC_GLCAASE)
   H2O + ibuprofen acyl glucuronide -> D-glucuronate + H+ + ibuprofen-S  (cytosol)
   Genes: 868184.3.1827_56.peg

105. Indomethacin Glucuronide beta-glucuronidase (IMN_GLC_GLCAASE)
   H2O + Indomethacin Glucuronide -> D-glucuronate + H+ + Indomethacin  (cytosol)
   Genes: 868184.3.1827_56.peg

106. Indanyl Glucuronide M1 beta-glucuronidase (INV_M1_GLCAASE)
   H2O + Indanyl Glucuronide M1 -> D-glucuronate + H+ + Indinavir  (cytosol)
   Genes: 868184.3.1827_56.peg

107. Isosorbide 5-Mononitrate 2-Beta-D-Glucuronide beta-glucuronidase (ISOSORBIDE_5MN_GLC_GLCAASE)
   H2O + Isosorbide 5-Mononitrate 2-Beta-D-Glucuronide -> D-glucuronate + Isosorbide 5-Mononitrate  (cytosol)
   Genes: 868184.3.1827_56.peg

108. Ketoprofen Glucuronide beta-glucuronidase (KPROFEN_GLC_GLCAASE)
   H2O + Ketoprofen Glucuronide -> D-glucuronate + H+ + Ketoprofen (2-(3-Benzoylphenyl)Propionic Acid)  (cytosol)
   Genes: 868184.3.1827_56.peg

109. Losartan-N1-glucuronide beta-glucuronidase (LSTN1GLUC_GLCAASE)
   H2O + Losartan-N1-glucuronide -> D-glucuronate + H+ + Losartan  (cytosol)
   Genes: 868184.3.1827_56.peg

110. Losartan-M4 (glucuronide derivative) beta-glucuronidase (LSTNM4_GLCAASE)
   H2O + Losartan-M4 (glucuronide derivative) -> D-glucuronate + H+ + Losartan-E3174/ losartan-M6  (cytosol)
   Genes: 868184.3.1827_56.peg

111. Losartan-N2-glucuronide / Losartan-M7 beta-glucuronidase (LSTNM7_GLCAASE)
   H2O + Losartan-N2-glucuronide / Losartan-M7 -> D-glucuronate + H+ + Losartan  (cytosol)
   Genes: 868184.3.1827_56.peg

112. Midazolam-glucuronide beta-glucuronidase (MDZGLC_GLCAASE)
   H2O + Midazolam-Glucuronide -> D-glucuronate + H+ + Midazolam  (cytosol)
   Genes: 868184.3.1827_56.peg

113. Midazolam Glucuronide beta-glucuronidase (MDZ_GLC_GLCAASE)
   H2O + Midazolam Glucuronide -> D-glucuronate + Midazolam  (cytosol)
   Genes: 868184.3.1827_56.peg

114. Misonidazole Glucuronide beta-glucuronidase (MISO_GLC_GLCAASE)
   H2O + Misonidazole Glucuronide -> D-glucuronate + Misonidazole  (cytosol)
   Genes: 868184.3.1827_56.peg

115. Morphine 3-Glucuronide beta-glucuronidase (MRPHN_3GLC_GLCAASE)
   H2O + Morphine 3-Glucuronide -> D-glucuronate + H+ + Morphine  (cytosol)
   Genes: 868184.3.1827_56.peg

116. Morphine 6-Glucuronide beta-glucuronidase (MRPHN_6GLC_GLCAASE)
   H2O + Morphine 6-Glucuronide -> D-glucuronate + H+ + Morphine  (cytosol)
   Genes: 868184.3.1827_56.peg

117. Metronidazole Beta-D-Glucuronide beta-glucuronidase (MTZ_GLC_GLCAASE)
   H2O + Metronidazole Beta-D-Glucuronide -> D-glucuronate + Metronidazole  (cytosol)
   Genes: 868184.3.1827_56.peg

118. Nisoldipine (M5) Glucuronide beta-glucuronidase (NSLDP_M5_GLC_GLCAASE)
   H2O + Nisoldipine (M5) Glucuronide -> D-glucuronate + H+ + Nisoldipine (M5)  (cytosol)
   Genes: 868184.3.1827_56.peg

119. Norverapamil Glucuronide beta-glucuronidase (NVERP_GLC_GLCAASE)
   H2O + H+ + Norverapamil Glucuronide -> D-glucuronate + Norverapamil  (cytosol)
   Genes: 868184.3.1827_56.peg

120. beta-glucuronidase reaction product export Norverapamil, periplasmatic (NVERPtepp)
   Norverapamil [cytosol] -> Norverapamil [periplasm]

121. Nitrazepam Microbiota nitroreduction, periplasmatic (NZP_NRepp)
   3 H+ [periplasm] + 3 NADPH [cytosol] + Nitrazepam, Benzalin, Neozepam [periplasm] <-> 7-Amino Nitrozepam [periplasm] + 2 H2O [periplasm] + 3 NADP+ [cytosol]

122. N-Hydroxylated Phenacetin Glucuronide beta-glucuronidase (N_OH_PHTN_GLC_GLCAASE)
   N-Hydroxylated Phenacetin Glucuronide + H2O -> N-Hydroxylated Phenacetin + D-glucuronate  (cytosol)
   Genes: 868184.3.1827_56.peg

123. O-Desmethylepigalantamine Glucuronide beta-glucuronidase (ODSM_EGLTMN_GLC_GLCAASE)
   H2O + O-Desmethylepigalantamine Glucuronide -> D-glucuronate + O-Desmethylepigalantamine  (cytosol)
   Genes: 868184.3.1827_56.peg

124. O-Desmethylgalantamine Glucuronide beta-glucuronidase (ODSM_GLTMN_GLC_GLCAASE)
   H2O + O-Desmethylgalantamine Glucuronide -> D-glucuronate + O-Desmethylgalantamine  (cytosol)
   Genes: 868184.3.1827_56.peg

125. Etravarine Monohydroxylated Glucuronide (M7) beta-glucuronidase (OH_ETR_GLC_GLCAASE)
   H2O + Etravarine Monohydroxylated Glucuronide (M7) -> D-glucuronate + H+ + Etravarine Monohydroxylated (M1, M2, M3)  (cytosol)
   Genes: 868184.3.1827_56.peg

126. Phenobarbital O-Glucuronide beta-glucuronidase (OH_PBL_GLC_GLCAASE)
   H2O + Phenobarbital O-Glucuronide -> D-glucuronate + P-Hydroxyphenobarbital  (cytosol)
   Genes: 868184.3.1827_56.peg

127. 3-(3-Hydroxyphenyl)Propionate Glucuronide beta-glucuronidase (PHPPA_GLC_GLCAASE)
   H2O + 3-(3-Hydroxyphenyl)Propionate Glucuronide -> D-glucuronate + p-hydroxyphenylpropionic acid  (cytosol)
   Genes: 868184.3.1827_56.peg

128. Phenacetin Glucuronide beta-glucuronidase (PHTN_GLC_GLCAASE)
   H2O + Phenacetin Glucuronide -> N-Hydroxylated Phenacetin + D-glucuronate  (cytosol)
   Genes: 868184.3.1827_56.peg

129. Probenecid Acyl Beta-D-Glucuronide beta-glucuronidase (PROB_GLC_GLCAASE)
   H2O + Probenecid Acyl Beta-D-Glucuronide -> D-glucuronate + H+ + Probenecid  (cytosol)
   Genes: 868184.3.1827_56.peg

130. Prontosil Glucuronide beta-glucuronidase (PRONT_GLC_GLCAASE)
   H2O + Prontosil Glucuronide -> D-glucuronate + Prontosil  (cytosol)
   Genes: 868184.3.1827_56.peg

131. Propranolol Glucuronide beta-glucuronidase (PROPL_GLC_GLCAASE)
   H2O + Propranolol Glucuronide -> D-glucuronate + Propranolol  (cytosol)
   Genes: 868184.3.1827_56.peg

132. Paroxetine Mii Glucuronide beta-glucuronidase (PRX_MII_GLC_GLCAASE)
   H2O + Paroxetine Mii Glucuronide -> D-glucuronate + H+ + Paroxetine Mii  (cytosol)
   Genes: 868184.3.1827_56.peg

133. Paroxetine Mi Glucuronide beta-glucuronidase (PRX_MI_GLC_GLCAASE)
   H2O + Paroxetine Mi Glucuronide -> D-glucuronate + H+ + Paroxetine Mi  (cytosol)
   Genes: 868184.3.1827_56.peg

134. pitavastatin-glucuronide beta-glucuronidase (PTVSTGLUC_GLCAASE)
   2 H2O + pitavastatin-glucuronide -> 2 D-glucuronate + 2 H+ + pitavastatin  (cytosol)
   Genes: 868184.3.1827_56.peg

135. pravastatin glucuronide beta-glucuronidase (PVSGLUC_GLCAASE)
   H2O + pravastatin glucuronide -> D-glucuronate + pravastatin  (cytosol)
   Genes: 868184.3.1827_56.peg

136. Lactam N-Glucuronide Of R406 beta-glucuronidase (R406_GLC_GLCAASE)
   H2O + Lactam N-Glucuronide Of R406 -> D-glucuronate + H+ + R406  (cytosol)
   Genes: 868184.3.1827_56.peg

137. Glucuronide R529 beta-glucuronidase (R529_GLC_GLCAASE)
   H2O + Glucuronide R529 -> D-glucuronate + H+ + R529  (cytosol)
   Genes: 868184.3.1827_56.peg

138. Regorafenib-glucuronide beta-glucuronidase (REGFNB_GLC_GLCAASE)
   H2O + regorafenib-N-ß-glucuronide -> D-glucuronate + H+ + Regorafenib  (cytosol)
   Genes: 868184.3.1827_56.peg

139. Repaglinide Acyl-Beta-D-Glucuronide beta-glucuronidase (REP_GLC_GLCAASE)
   H2O + Repaglinide Acyl-Beta-D-Glucuronide -> D-glucuronate + H+ + Repaglinide  (cytosol)
   Genes: 868184.3.1827_56.peg

140. SKF 104557 Carbamyl Glucuronide beta-glucuronidase (RPN_104557_CB_GLC_GLCAASE)
   H2O + SKF 104557 Carbamyl Glucuronide -> CO2 + D-glucuronate + H+ + SKF 104557 (N-Despropyl Ropinirole)  (cytosol)
   Genes: 868184.3.1827_56.peg

141. SKF 96990 Glucuronide beta-glucuronidase (RPN_96990_GLC_GLCAASE)
   H2O + SKF 96990 Glucuronide -> D-glucuronate + SKF 96990  (cytosol)
   Genes: 868184.3.1827_56.peg

142. SKF 89124 Glucuronide beta-glucuronidase (RPN_OH_GLC_GLCAASE)
   H2O + SKF 89124 Glucuronide -> D-glucuronate + Hydroxy Ropinirole  (cytosol)
   Genes: 868184.3.1827_56.peg

143. rosuvastatin-glucuronide beta-glucuronidase (RSVGLUC_GLCAASE)
   2 H2O + rosuvastatin-glucuronide -> 2 D-glucuronate + 2 H+ + rosuvastatin  (cytosol)
   Genes: 868184.3.1827_56.peg

144. R-6-Hydroxywarfarin Glucuronate beta-glucuronidase (R_6OH_WARF_GLC_GLCAASE)
   R-6-Hydroxywarfarin Glucuronate + H2O -> R-6-Hydroxywarfarin + D-glucuronate + 2 H+  (cytosol)
   Genes: 868184.3.1827_56.peg

145. R-7-Hydroxy Warfarin Glucuronate beta-glucuronidase (R_7OH_WARF_GLC_GLCAASE)
   R-7-Hydroxy Warfarin Glucuronate + H2O -> R-7-Hydroxywarfarin + D-glucuronate + 2 H+  (cytosol)
   Genes: 868184.3.1827_56.peg

146. R-8-Hydroxywarfarin Glucuronate beta-glucuronidase (R_8OH_WARF_GLC_GLCAASE)
   R-8-Hydroxywarfarin Glucuronate + H2O -> R-8-Hydroxywarfarin + D-glucuronate + 2 H+  (cytosol)
   Genes: 868184.3.1827_56.peg

147. SCH 488128 beta-glucuronidase (SCH_488128_GLCAASE)
   H2O + SCH 488128 -> Ezetimibe + D-glucuronate  (cytosol)
   Genes: 868184.3.1827_56.peg

148. SCH 57871 Glucuronide beta-glucuronidase (SCH_57871_GLC_GLCAASE)
   H2O + SCH 57871 Glucuronide -> D-glucuronate + SCH 57871  (cytosol)
   Genes: 868184.3.1827_56.peg

149. Selenate reductase (2-demethylmenaquinone), periplasmatic (SELRdmqpp)
   2-Demethylmenaquinol 8 [cytosol] + selenate [periplasm] -> 2-Demethylmenaquinone 8 [cytosol] + H2O [periplasm] + selenite [periplasm]

150. Selenate reductase (Menaquinol), periplasmatic (SELRmqpp)
   Menaquinol 8 [cytosol] + selenate [periplasm] -> H2O [periplasm] + Menaquinone 8 [cytosol] + selenite [periplasm]

151. Nw 1689 Acyl Glucuronide beta-glucuronidase (SFND_1689_GLC_GLCAASE)
   H2O + Nw 1689 Acyl Glucuronide -> D-glucuronate + H+ + Nw 1689 (N-Dealkylated Safinamide)  (cytosol)
   Genes: 868184.3.1827_56.peg

152. Sulfathiazole Glucuronide beta-glucuronidase (SFTZ_GLC_GLCAASE)
   H2O + Sulfathiazole Glucuronide -> D-glucuronate + Sulfathiazole  (cytosol)
   Genes: 868184.3.1827_56.peg

153. simvastatin-acyl-glucuronide beta-glucuronidase (SIMVGLUC_GLCAASE)
   H2O + simvastatin-acyl-glucuronide -> D-glucuronate + H+ + simvastatin dihydroxy acid form  (cytosol)
   Genes: 868184.3.1827_56.peg

154. 2-Sulfamoylacetylphenol Glucuronide beta-glucuronidase (SMAP_GLC_GLCAASE)
   H2O + 2-Sulfamoylacetylphenol Glucuronide -> D-glucuronate + H+ + 2-Sulfamoylacetylphenol  (cytosol)
   Genes: 868184.3.1827_56.peg

155. SN38 glucuronide beta-glucuronidase (SN38G_GLCAASE)
   H2O + SN38 glucuronide -> D-glucuronate + H+ + SN-38  (cytosol)
   Genes: 868184.3.1827_56.peg

156. Sulfinpyrazone Glucuronide beta-glucuronidase (SPZ_GLC_GLCAASE)
   H2O + Sulfinpyrazone Glucuronide -> D-glucuronate + Sulfinpyrazone  (cytosol)
   Genes: 868184.3.1827_56.peg

157. Sulfinpyrazone Sulfone Glucuronide beta-glucuronidase (SPZ_SFN_GLC_GLCAASE)
   H2O + Sulfinpyrazone Sulfone Glucuronide -> D-glucuronate + Sulfinpyrazone Sulfone  (cytosol)
   Genes: 868184.3.1827_56.peg

158. Sitagliptin M3 (Ether Glucuronide Conjugate Of A Hydroxylated Derivative) beta-glucuronidase (STG_M3_GLCAASE)
   H2O + Sitagliptin M3 (Ether Glucuronide Conjugate Of A Hydroxylated Derivative) -> D-glucuronate + Sitagliptin  (cytosol)
   Genes: 868184.3.1827_56.peg

159. Sitagliptin M4 (N-Carbomyl Glucuronide Conjugate) beta-glucuronidase (STG_M4_GLCAASE)
   H2O + H+ + Sitagliptin M4 (N-Carbomyl Glucuronide Conjugate) -> CO2 + D-glucuronate + Sitagliptin  (cytosol)
   Genes: 868184.3.1827_56.peg

160. S-4-Hydroxywarfarin Glucuronate beta-glucuronidase (S_4OH_WARF_GLC_GLCAASE)
   S-4-Hydroxywarfarin Glucuronate + H2O -> S-4-Hydroxywarfarin + D-glucuronate + 2 H+  (cytosol)
   Genes: 868184.3.1827_56.peg

161. S-6-Hydroxywarfarin Glucuronate beta-glucuronidase (S_6OH_WARF_GLC_GLCAASE)
   S-6-Hydroxywarfarin Glucuronate + H2O -> S-6-Hydroxywarfarin + D-glucuronate + 2 H+  (cytosol)
   Genes: 868184.3.1827_56.peg

162. N-(2-Methyl-3-Chlorophenyl)-Anthranilic Acid beta-glucuronidase (TAT_GLCAASE)
   H2O + N-(2-Methyl-3-Chlorophenyl)-Anthranilic Acid -> D-glucuronate + H+ + Tolfenamic Acid  (cytosol)
   Genes: 868184.3.1827_56.peg

163. Troglitazone Glucuronide beta-glucuronidase (TGZ_GLC_GLCAASE)
   H2O + Troglitazone Glucuronide -> D-glucuronate + Troglitazone  (cytosol)
   Genes: 868184.3.1827_56.peg

164. NAD(P) transhydrogenase, periplasmatic (THD2pp), EC 1.6.1.1
   2 H+ [periplasm] + NADH [cytosol] + NADP+ [cytosol] -> 2 H+ [cytosol] + NAD+ [cytosol] + NADPH [cytosol]

165. N-(2-Hydroxymethyl-3-Chlorophenyl)-Anthranilic Acid beta-glucuronidase (TLF_A_M1_GLCAASE)
   H2O + N-(2-Hydroxymethyl-3-Chlorophenyl)-Anthranilic Acid -> D-glucuronate + H+ + Tolfenamic Acid 2  (cytosol)
   Genes: 868184.3.1827_56.peg

166. N-(2-Hydroxymethyl-3-Chloro-4-Hydroxyphenyl)-Anthranilic Acid beta-glucuronidase (TLF_A_M2_GLCAASE)
   H2O + N-(2-Hydroxymethyl-3-Chloro-4-Hydroxyphenyl)-Anthranilic Acid -> D-glucuronate + H+ + Tolfenamic Acid 2A  (cytosol)
   Genes: 868184.3.1827_56.peg

167. N-(2-Formyl-3-Chlorophenyl) Anthranilic Acid beta-glucuronidase (TLF_A_M3_GLCAASE)
   H2O + N-(2-Formyl-3-Chlorophenyl) Anthranilic Acid -> D-glucuronate + H+ + Tolfenamic Acid 3  (cytosol)
   Genes: 868184.3.1827_56.peg

168. Tolfenamic Acid M4A beta-glucuronidase (TLF_A_M4A_GLCAASE)
   H2O + Tolfenamic Acid M4A -> D-glucuronate + H+ + Tolfenamic Acid 1A  (cytosol)
   Genes: 868184.3.1827_56.peg

169. N-(2-Methyl-3- Chloro-4-Hydroxyphenyl)-Anthranilic Acid beta-glucuronidase (TLF_A_M4_GLCAASE)
   H2O + N-(2-Methyl-3- Chloro-4-Hydroxyphenyl)-Anthranilic Acid -> D-glucuronate + H+ + Tolfenamic Acid 1A  (cytosol)
   Genes: 868184.3.1827_56.peg

170. Tolfenamic Acid M5A beta-glucuronidase (TLF_A_M5A_GLCAASE)
   H2O + Tolfenamic Acid M5A -> D-glucuronate + Tolfenamic Acid 1B  (cytosol)
   Genes: 868184.3.1827_56.peg

171. Tolfenamic Acid M5B beta-glucuronidase (TLF_A_M5B_GLCAASE)
   H2O + Tolfenamic Acid M5B -> D-glucuronate + N-(2-Methyl-3-Chloro-5-Hydroxyphenyl)-Anthranilic Acid  (cytosol)
   Genes: 868184.3.1827_56.peg

172. N-(2-Methyl-3-Chloro-5-Hydroxyphenyl)-Anthranilic Acid beta-glucuronidase (TLF_A_M5_GLCAASE)
   H2O + N-(2-Methyl-3-Chloro-5-Hydroxyphenyl)-Anthranilic Acid -> D-glucuronate + H+ + Tolfenamic Acid 1B  (cytosol)
   Genes: 868184.3.1827_56.peg

173. N-(2-Carboxy-3-Chlorophenyl)-Anthranilic Acid beta-glucuronidase (TLF_A_M6_GLCAASE)
   H2O + N-(2-Carboxy-3-Chlorophenyl)-Anthranilic Acid -> D-glucuronate + H+ + Tolfenamic Acid 4  (cytosol)
   Genes: 868184.3.1827_56.peg

174. N-(2-Methyl-3-Chloro-4-Metoxyphenyl)-Anthranilic Acid beta-glucuronidase (TLF_A_M9_GLCAASE)
   H2O + N-(2-Methyl-3-Chloro-4-Metoxyphenyl)-Anthranilic Acid -> D-glucuronate + H+ + Tolfenamic Acid 1X  (cytosol)
   Genes: 868184.3.1827_56.peg

175. Telmisartan Glucuronide beta-glucuronidase (TLMS_GLC_GLCAASE)
   H2O + Telmisartan Glucuronide -> D-glucuronate + H+ + Telmisartan  (cytosol)
   Genes: 868184.3.1827_56.peg

176. Tolcapone N-Acetyl Amino Glucuronide beta-glucuronidase (TOLCP_AC_GLC_GLCAASE)
   H2O + Tolcapone N-Acetyl Amino Glucuronide -> D-glucuronate + Tolcapone N-Acetyl Amino Metabolite  (cytosol)
   Genes: 868184.3.1827_56.peg

177. Tolcapone Amine Glucuronide beta-glucuronidase (TOLCP_AM_GLC_GLCAASE)
   H2O + Tolcapone Amine Glucuronide -> D-glucuronate + Tolcapone Amine Derivative  (cytosol)
   Genes: 868184.3.1827_56.peg

178. Tolcapone 3-Beta-D-Glucuronide beta-glucuronidase (TOLCP_GLC_GLCAASE)
   H2O + Tolcapone 3-Beta-D-Glucuronide -> D-glucuronate + Tolcapone  (cytosol)
   Genes: 868184.3.1827_56.peg

179. Tempol 1-O-Glucuronide And 4-O-Glucoside beta-glucuronidase (TPNO_1GLC_4G_GLCAASE)
   H2O + Tempol 1-O-Glucuronide And 4-O-Glucoside -> D-glucuronate + H+ + Tempol 4-O-Glucoside  (cytosol)
   Genes: 868184.3.1827_56.peg

180. Tempol 4-O-Glucuronide beta-glucuronidase (TPNO_4GLC_GLCAASE)
   H2O + Tempol 4-O-Glucuronide -> D-glucuronate + H+ + Tempol Hydroxylamine  (cytosol)
   Genes: 868184.3.1827_56.peg

181. thiomethyl-sulphoxide-acetaminophen-glucuronide beta-glucuronidase (TSACMGLUC_GLCAASE)
   H2O + thiomethyl-sulphoxide-acetaminophen-glucuronide -> D-glucuronate + thiomethyl-sulphoxide-conjugate-acetaminophen  (cytosol)
   Genes: 868184.3.1827_56.peg

182. Eltrombopag M3 (Glucuronide Conjugate) beta-glucuronidase (ELTR_M3_GLCAASE)
   2 S-Adenosyl-L-homocysteine + Eltrombopag M3 (Glucuronide Conjugate) + 4 H+ + 2 NADH -> 2 S-Adenosyl-L-methionine + D-glucuronate + 2 NAD+ + Sb-611855 (Intermediate Of M3)  (cytosol)
   Genes: 868184.3.1827_56.peg

183. glucuronide-conjugate of 3-methoxy-acetaminophen beta-glucuronidase (GLC3MEACP_GLCAASE)
   S-Adenosyl-L-methionine + glucuronide-conjugate of 3-methoxy-acetaminophen + H2O -> 3-methoxy-acetaminophen + S-Adenosyl-L-homocysteine + D-glucuronate + H+  (cytosol)
   Genes: 868184.3.1827_56.peg